# Fatty acid metabolism - Agarivorans sp. QJM3NY_29
KEGG pathway agaq01212
Organism: Agarivorans sp. QJM3NY_29 (Prokaryotes > Bacteria > other Gammaproteobacteria > Agarivorans)
Projected from a reference pathway through KEGG orthologs, so not all of it need apply to this organism.
Only part of this genome's gene assignments is listed here.
Class: Pathway map

Reactions:
- Acetyl-[acyl-carrier protein] + Malonyl-[acyl-carrier protein] => Acetoacetyl-[acp]. Acetyl-[acyl-carrier protein] + Malonyl-[acyl-carrier protein] <=> Acetoacetyl-[acp] + CO2 + Acyl-carrier protein (R04355, EC 2.3.1.41). Catalysed by 3-oxoacyl-[acyl-carrier-protein] synthase I: fabB (ACRRS0_20985).
- But-2-enoyl-[acyl-carrier protein] => Butyryl-[acp]. Butyryl-[acp] + NAD+ <=> But-2-enoyl-[acyl-carrier protein] + NADH + H+ (R04429, EC 1.3.1.9). Catalysed by enoyl-[acyl-carrier protein] reductase / trans-2-enoyl-CoA reductase (NAD+): fabV (ACRRS0_20845).
- Butyryl-[acp] + Malonyl-[acyl-carrier protein] => 3-Oxohexanoyl-[acp]. Butyryl-[acp] + Malonyl-[acyl-carrier protein] <=> 3-Oxohexanoyl-[acp] + CO2 + Acyl-carrier protein (R04952, EC 2.3.1.41). Catalysed by 3-oxoacyl-[acyl-carrier-protein] synthase I: fabB.
- trans-Hex-2-enoyl-[acp] => Hexanoyl-[acp]. Hexanoyl-[acp] + NAD+ <=> trans-Hex-2-enoyl-[acp] + NADH + H+ (R04955, EC 1.3.1.9). Catalysed by enoyl-[acyl-carrier protein] reductase / trans-2-enoyl-CoA reductase (NAD+): fabV.
- Hexanoyl-[acp] + Malonyl-[acyl-carrier protein] => 3-Oxooctanoyl-[acp]. Hexanoyl-[acp] + Malonyl-[acyl-carrier protein] <=> 3-Oxooctanoyl-[acp] + CO2 + Acyl-carrier protein (R04957, EC 2.3.1.41). Catalysed by 3-oxoacyl-[acyl-carrier-protein] synthase I: fabB.
- trans-Oct-2-enoyl-[acp] => Octanoyl-[acp]. Octanoyl-[acp] + NAD+ <=> trans-Oct-2-enoyl-[acp] + NADH + H+ (R04958, EC 1.3.1.9). Catalysed by enoyl-[acyl-carrier protein] reductase / trans-2-enoyl-CoA reductase (NAD+): fabV.
- Octanoyl-[acp] + Malonyl-[acyl-carrier protein] => 3-Oxodecanoyl-[acp]. Octanoyl-[acp] + Malonyl-[acyl-carrier protein] <=> 3-Oxodecanoyl-[acp] + CO2 + Acyl-carrier protein (R04960, EC 2.3.1.41). Catalysed by 3-oxoacyl-[acyl-carrier-protein] synthase I: fabB.
- trans-Dec-2-enoyl-[acp] => Decanoyl-[acp]. Decanoyl-[acp] + NAD+ <=> trans-Dec-2-enoyl-[acp] + NADH + H+ (R04961, EC 1.3.1.9). Catalysed by enoyl-[acyl-carrier protein] reductase / trans-2-enoyl-CoA reductase (NAD+): fabV.
- Decanoyl-[acp] + Malonyl-[acyl-carrier protein] => 3-Oxododecanoyl-[acp]. Decanoyl-[acp] + Malonyl-[acyl-carrier protein] <=> 3-Oxododecanoyl-[acp] + CO2 + Acyl-carrier protein (R04963, EC 2.3.1.41). Catalysed by 3-oxoacyl-[acyl-carrier-protein] synthase I: fabB.
- trans-Dodec-2-enoyl-[acp] => Dodecanoyl-[acyl-carrier protein]. Dodecanoyl-[acyl-carrier protein] + NAD+ <=> trans-Dodec-2-enoyl-[acp] + NADH + H+ (R04724, EC 1.3.1.9). Catalysed by enoyl-[acyl-carrier protein] reductase / trans-2-enoyl-CoA reductase (NAD+): fabV.
- Dodecanoyl-[acyl-carrier protein] + Malonyl-[acyl-carrier protein] => 3-Oxotetradecanoyl-[acp]. Dodecanoyl-[acyl-carrier protein] + Malonyl-[acyl-carrier protein] <=> 3-Oxotetradecanoyl-[acp] + CO2 + Acyl-carrier protein (R04726, EC 2.3.1.41). Catalysed by 3-oxoacyl-[acyl-carrier-protein] synthase I: fabB.
- trans-Tetradec-2-enoyl-[acp] => Tetradecanoyl-[acp]. Tetradecanoyl-[acp] + NAD+ <=> trans-Tetradec-2-enoyl-[acp] + NADH + H+ (R04966, EC 1.3.1.9). Catalysed by enoyl-[acyl-carrier protein] reductase / trans-2-enoyl-CoA reductase (NAD+): fabV.
- Tetradecanoyl-[acp] + Malonyl-[acyl-carrier protein] => 3-Oxohexadecanoyl-[acp]. Tetradecanoyl-[acp] + Malonyl-[acyl-carrier protein] <=> 3-Oxohexadecanoyl-[acp] + CO2 + Acyl-carrier protein (R04968, EC 2.3.1.41). Catalysed by 3-oxoacyl-[acyl-carrier-protein] synthase I: fabB.
- trans-Hexadec-2-enoyl-[acp] => Hexadecanoyl-[acp]. Hexadecanoyl-[acp] + NAD+ <=> trans-Hexadec-2-enoyl-[acp] + NADH + H+ (R04969, EC 1.3.1.9). Catalysed by enoyl-[acyl-carrier protein] reductase / trans-2-enoyl-CoA reductase (NAD+): fabV.
- Acetyl-CoA => Malonyl-CoA. ATP + Acetyl-CoA + HCO3- <=> ADP + Orthophosphate + Malonyl-CoA (R00742, EC 6.4.1.2). Catalysed by acetyl-CoA carboxylase, biotin carboxylase subunit: accC (ACRRS0_10685); acetyl-CoA carboxylase carboxyl transferase subunit beta: accD (ACRRS0_20460).
- Hexadecanoyl-[acp] => 3-Oxostearoyl-[acp]. Hexadecanoyl-[acp] + Malonyl-[acyl-carrier protein] <=> 3-Oxostearoyl-[acp] + Acyl-carrier protein + CO2 (R07762, EC 2.3.1.41). Catalysed by 3-oxoacyl-[acyl-carrier-protein] synthase I: fabB.
